Biosynthesis of steroids in Acinetobacter baumannii strain 470.1311
Subsystem of iCN718 strain model 470.1311, a genome-scale metabolic model of Acinetobacter baumannii strain 470.1311. It holds 10 reactions and 7 genes.

reaction | equation | compartment | EC | gene rule | PMID
DXPS: 1-deoxy-D-xylulose 5-phosphate synthase | Glyceraldehyde 3-phosphate + H+ + Pyruvate -> CO2 + 1-deoxy-D-xylulose 5-phosphate | cytosol | 2.2.1.7 | ABAYE0381 | -
DXPRIi: 1-deoxy-D-xylulose reductoisomerase | 1-deoxy-D-xylulose 5-phosphate + H+ + NADPH -> 2-C-methyl-D-erythritol 4-phosphate + NADP+ | cytosol | 1.1.1.267 | ABAYE1581 | -
MEPCT: 2-C-methyl-D-erythritol 4-phosphate cytidylyltransferase | 2-C-methyl-D-erythritol 4-phosphate + CTP C9H12N3O14P3 + H+ -> 4-(cytidine 5'-diphospho)-2-C-methyl-D-erythritol + Diphosphate | cytosol | 2.7.7.60 | ABAYE1672 | -
MECDPS: 2-C-methyl-D-erythritol 2,4-cyclodiphosphate synthase | 2-phospho-4-(cytidine 5'-diphospho)-2-C-methyl-D-erythritol -> 2-C-methyl-D-erythritol 2,4-cyclodiphosphate + CMP C9H12N3O8P | cytosol | 4.6.1.12 | ABAYE1569 | -
MECDPDH2: 2C-methyl-D-erythritol 2,4 cyclodiphosphate dehydratase | 2-C-methyl-D-erythritol 2,4-cyclodiphosphate + NADH -> 1-hydroxy-2-methyl-2-(E)-butenyl 4-diphosphate + H2O + NAD+ | cytosol | - | ABAYE3263 | -
IPDPS: 1-hydroxy-2-methyl-2-(E)-butenyl 4-diphosphate reductase (ipdp) | 1-hydroxy-2-methyl-2-(E)-butenyl 4-diphosphate + H+ + NADH -> H2O + Isopentenyl diphosphate + NAD+ | cytosol | 1.17.1.2 | ABAYE0313 | -
DMATT: Dimethylallyltranstransferase | Dimethylallyl diphosphate + Isopentenyl diphosphate -> Geranyl diphosphate + Diphosphate | cytosol | 2.5.1.1 | ABAYE0722 | -
GRTT: Geranyltranstransferase | Geranyl diphosphate + Isopentenyl diphosphate -> Farnesyl diphosphate + Diphosphate | cytosol | 2.5.1.10 | ABAYE0722 | -
GGTT: Geranylgeranyltranstransferase | Geranylgeranyl diphosphate C20H33O7P2 + Isopentenyl diphosphate -> All trans Pentaprenyl diphosphate C25H41O7P2 + Diphosphate | cytosol | 2.5.1.81 | - | -
HEXTT: Trans-hexaprenyltranstransferase | All trans Hexaprenyl diphosphate C30H49O7P2 + Isopentenyl diphosphate -> All-trans-Heptaprenyl diphosphate + Diphosphate | cytosol | 2.5.1.- | - | -

Genes: ABAYE0381, ABAYE1581, ABAYE1672, ABAYE1569, ABAYE3263, ABAYE0313, ABAYE0722